One subsystem of MGYG000314508.gff (ParkinsonLab/ChickenGIT_modeling), a genome-scale metabolic model of an organism or community that the file does not name: 13 reactions.
The model file names no subsystems; reactions are grouped by the subsystem or pathway that their identifiers have in BiGG, VMH, KEGG or MetaCyc, so a group may be only a fragment of its pathway.

reaction | equation | compartment | EC | gene rule | PMID
5-aminolevulinate hydro-lyase (adding 5-aminolevulinate and cyclizing; porphobilinogen-forming) | 2 5-Aminolevulinate -> 2 H2O + H+ + Porphobilinogen | cytosol | 4.2.1.24 | - | -
porphobilinogen:(4-[2-carboxyethyl]-3-[carboxymethyl]pyrrol-2-yl)methyltransferase (hydrolysing) | H2O + 4 Porphobilinogen -> 4 NH3 + Hydroxymethylbilane | cytosol | 2.5.1.61, 4.3.1.8 | - | -
Hydroxymethylbilane hydro-lyase(cyclizing) | Hydroxymethylbilane <-> H2O + UroporphyrinogenIII | cytosol | 4.2.1.75 | - | -
S-Adenosyl-L-methionine:uroporphyrin-III C-methyltransferase | 2 S-Adenosyl-L-methionine + UroporphyrinogenIII <-> H+ + 2 S-Adenosyl-homocysteine + Precorrin 2 | cytosol | 2.1.1.107 | - | -
Uroporphyrinogen-III carboxy-lyase | 4 H+ + UroporphyrinogenIII -> 4 CO2 + CoproporphyrinogenIII | cytosol | 4.1.1.37 | - | -
coproporphyrinogen-III:S-adenosyl-L-methionine oxidoreductase(decarboxylating) | 2 S-Adenosyl-L-methionine + CoproporphyrinogenIII -> 2 CO2 + 2 L-Methionine + ProtoporphyrinogenIX + 2 5'-Deoxyadenosine | cytosol | 1.3.98.3, 1.3.99.22 | - | -
protoheme ferro-lyase (protoporphyrin-forming) | Fe2+ + Protoporphyrin <-> 2 H+ + Heme | cytosol | 4.99.1.1 | - | -
Nicotinate-nucleotide:dimethylbenzimidazole phospho-D-ribosyltransferase | Nicotinate ribonucleotide + Dimethylbenzimidazole <-> H+ + Niacin + alpha-Ribazole 5'-phosphate | cytosol | 2.4.2.21 | - | -
alpha-ribazole 5-phosphate phosphatase | H2O + alpha-Ribazole 5'-phosphate -> Phosphate + alpha-Ribazole | cytosol | 3.1.3.73 | - | -
Adenosylcobalamin 5'-phosphate synthase | alpha-Ribazole + Adenosylcobinamide-GDP <-> H+ + Calomide + GMP | cytosol | 2.7.8.26 | - | -
ATP:cobinamide Cobeta-adenosyltransferase | ATP + Cobinamide <-> Triphosphate + Adenosyl cobinamide | cytosol | 2.5.1.17 | - | -
Adenosyl cobinamide kinase | ATP + Adenosyl cobinamide -> H+ + ADP + Adenosyl cobinamide phosphate | cytosol | 2.7.1.156 | - | -
Adenosyl cobinamide phosphate guanyltransferase | GTP + Adenosyl cobinamide phosphate <-> PPi + Adenosylcobinamide-GDP | cytosol | 2.7.7.62 | - | -

Subsystem: Porphyrin and chlorophyll metabolism